A KEGG organism pathway
Organism: Sphingorhabdus lutea (Prokaryotes > Bacteria > Alphaproteobacteria > Sphingorhabdus) (part 2 of 3)
Derived from the reference map by orthology, which does not show that the pathway is active here.

Reaction sequence 15:
5) 2-Polyprenyl-6-hydroxyphenol <=> 2-Polyprenyl-6-methoxyphenol. 2-Polyprenyl-6-hydroxyphenol + S-Adenosyl-L-methionine <=> 2-Polyprenyl-6-methoxyphenol + S-Adenosyl-L-homocysteine (R08769, EC 2.1.1.222). Catalysed by 2-polyprenyl-6-hydroxyphenyl methylase / 3-demethylubiquinone-9 3-methyltransferase: LPB140_09995.
6) 2-Polyprenyl-6-methoxyphenol <=> 2-Methoxy-6-all-trans-polyprenyl-1,4-benzoquinol. 2-Polyprenyl-6-methoxyphenol + Oxygen <=> 2-Methoxy-6-all-trans-polyprenyl-1,4-benzoquinol + H2O (R12658, EC 1.14.13.-). Catalysed by 2-octaprenyl-6-methoxyphenol hydroxylase: LPB140_11225.
7) 2-Methoxy-6-all-trans-polyprenyl-1,4-benzoquinol <=> 5-Methoxy-2-methyl-3-(all-trans-polyprenyl)benzene-1,4-diol. S-Adenosyl-L-methionine + 2-Methoxy-6-all-trans-polyprenyl-1,4-benzoquinol <=> S-Adenosyl-L-homocysteine + 5-Methoxy-2-methyl-3-(all-trans-polyprenyl)benzene-1,4-diol (R09737, EC 2.1.1.201). Catalysed by demethylmenaquinone methyltransferase / 2-methoxy-6-polyprenyl-1,4-benzoquinol methylase: ubiE (LPB140_05745).
8) 5-Methoxy-2-methyl-3-(all-trans-polyprenyl)benzene-1,4-diol <=> 3-Demethylubiquinol. 5-Methoxy-2-methyl-3-(all-trans-polyprenyl)benzene-1,4-diol + Reduced acceptor + Oxygen <=> 3-Demethylubiquinol + Acceptor + H2O (R12067, EC 1.14.99.60). Catalysed by 3-demethoxyubiquinol 3-hydroxylase: LPB140_06360.
9) 3-Demethylubiquinol <=> Ubiquinol. S-Adenosyl-L-methionine + 3-Demethylubiquinol <=> S-Adenosyl-L-homocysteine + Ubiquinol (R12657, EC 2.1.1.64). Catalysed by 2-polyprenyl-6-hydroxyphenyl methylase / 3-demethylubiquinone-9 3-methyltransferase: LPB140_09995.

Reaction sequence 16 (genes listed for only part of it):
1) L-Glutamyl-tRNA(Glu) <=> (S)-4-Amino-5-oxopentanoate. Reaction R04109. No gene is listed for this step.
2) (S)-4-Amino-5-oxopentanoate <=> 5-Aminolevulinate. Reaction R02272. No gene is listed for this step.
3) 5-Aminolevulinate <=> Porphobilinogen. Reaction R00036 (LPB140_11395), as in step 4 of reaction sequence 14.
4) Porphobilinogen <=> Hydroxymethylbilane. Reaction R00084 (LPB140_00075), as in step 5 of reaction sequence 14.
5) Hydroxymethylbilane <=> Uroporphyrinogen III. Reaction R03165 (LPB140_00080), as in step 6 of reaction sequence 14.
6) Uroporphyrinogen III <=> Precorrin 2. 2 S-Adenosyl-L-methionine + Uroporphyrinogen III <=> 2 S-Adenosyl-L-homocysteine + Precorrin 2 (R03194, EC 2.1.1.107). Catalysed by uroporphyrin-III C-methyltransferase / precorrin-2 dehydrogenase / sirohydrochlorin ferrochelatase: LPB140_04035; uroporphyrin-III C-methyltransferase: LPB140_05630.
7) Precorrin 2 <=> Sirohydrochlorin. Precorrin 2 + NAD+ <=> Sirohydrochlorin + NADH + H+ (R03947, EC 1.3.1.76). Catalysed by uroporphyrin-III C-methyltransferase / precorrin-2 dehydrogenase / sirohydrochlorin ferrochelatase: LPB140_04035.
8) Sirohydrochlorin <=> Siroheme. Siroheme + 2 H+ <=> Fe2+ + Sirohydrochlorin (R02864, EC 4.99.1.4). Catalysed by uroporphyrin-III C-methyltransferase / precorrin-2 dehydrogenase / sirohydrochlorin ferrochelatase: LPB140_04035.

Reaction sequence 17 (genes listed for only part of it):
1) Ammonia <=> L-Glutamine. ATP + L-Glutamate + Ammonia <=> ADP + Orthophosphate + L-Glutamine (R00253, EC 6.3.1.2). Catalysed by glutamine synthetase: LPB140_10900.
2) L-Glutamine <=> Carbamoyl phosphate. 2 ATP + L-Glutamine + HCO3- + H2O <=> 2 ADP + Orthophosphate + L-Glutamate + Carbamoyl phosphate (R00575, EC 6.3.5.5). Catalysed by carbamoyl-phosphate synthase large subunit: LPB140_08020; carbamoyl-phosphate synthase small subunit: LPB140_08025.
3) Carbamoyl phosphate <=> L-Citrulline. Carbamoyl phosphate + L-Ornithine <=> Orthophosphate + L-Citrulline (R01398, EC 2.1.3.3). Catalysed by ornithine carbamoyltransferase: LPB140_04970.
4) L-Citrulline <=> N-(L-Arginino)succinate. ATP + L-Citrulline + L-Aspartate <=> AMP + Diphosphate + N-(L-Arginino)succinate (R01954, EC 6.3.4.5). Catalysed by argininosuccinate synthase: LPB140_11515.
5) N-(L-Arginino)succinate <=> L-Arginine. N-(L-Arginino)succinate <=> Fumarate + L-Arginine (R01086, EC 4.3.2.1). Catalysed by argininosuccinate lyase: LPB140_04020.
6) L-Arginine <=> CO2 + Ammonia. Reaction R13308. No gene is listed for this step.

Reaction sequence 18:
1) Chorismate <=> Prephenate (R01715, EC 5.4.99.5). Catalysed by chorismate mutase: LPB140_06610.
2) Prephenate <=> Phenylpyruvate. Prephenate <=> Phenylpyruvate + H2O + CO2 (R01373, EC 4.2.1.51). Catalysed by prephenate dehydratase: LPB140_11385.
3) Phenylpyruvate <=> L-Phenylalanine. L-Phenylalanine + 2-Oxoglutarate <=> Phenylpyruvate + L-Glutamate (R00694, EC 2.6.1.1, 2.6.1.9). Catalysed by aspartate aminotransferase: LPB140_01520; histidinol-phosphate aminotransferase: LPB140_00100.

Reaction sequence 19 (genes listed for only part of it):
1) L-Valine <=> 3-Methyl-2-oxobutanoic acid. Reaction R01214 (LPB140_04465), as in step 5 of reaction sequence 1.
2) 3-Methyl-2-oxobutanoic acid <=> 2-Dehydropantoate. 5,10-Methylenetetrahydrofolate + 3-Methyl-2-oxobutanoic acid + H2O <=> Tetrahydrofolate + 2-Dehydropantoate (R01226, EC 2.1.2.11). Catalysed by 3-methyl-2-oxobutanoate hydroxymethyltransferase: LPB140_00600.
3) 2-Dehydropantoate <=> (R)-Pantoate. Reaction R02472. No gene is listed for this step.
4) New starting compound: L-Aspartate <=> beta-Alanine. Reaction R00489. No gene is listed for this step.
5) (R)-Pantoate + beta-Alanine <=> Pantothenate. ATP + (R)-Pantoate + beta-Alanine <=> AMP + Diphosphate + Pantothenate (R02473, EC 6.3.2.1). Catalysed by pantoate--beta-alanine ligase: LPB140_02255.

Reaction sequence 20 (genes listed for only part of it):
1) Dimethylallyl diphosphate + Isopentenyl diphosphate <=> Geranyl diphosphate. Dimethylallyl diphosphate + Isopentenyl diphosphate <=> Diphosphate + Geranyl diphosphate (R01658, EC 2.5.1.1). Catalysed by farnesyl diphosphate synthase: LPB140_01365.
2) Geranyl diphosphate + Isopentenyl diphosphate <=> trans,trans-Farnesyl diphosphate. Geranyl diphosphate + Isopentenyl diphosphate <=> Diphosphate + trans,trans-Farnesyl diphosphate (R02003, EC 2.5.1.10). Catalysed by farnesyl diphosphate synthase: LPB140_01365.
3) trans,trans-Farnesyl diphosphate + Isopentenyl diphosphate <=> Geranylgeranyl diphosphate. Reaction R02061. No gene is listed for this step.

Reaction sequence 21 (genes listed for only part of it):
1) Lycopene <=> delta-Carotene. Reaction R06963. No gene is listed for this step.
2) delta-Carotene <=> alpha-Carotene (R06962, EC 5.5.1.19). Catalysed by lycopene beta-cyclase: LPB140_00880.
3) alpha-Carotene <=> Zeinoxanthin. alpha-Carotene + 2 Reduced ferredoxin + H+ + Oxygen <=> Zeinoxanthin + 2 Oxidized ferredoxin + H2O (R07530, EC 1.14.15.24). Catalysed by beta-carotene 3-hydroxylase: LPB140_02985.
4) Zeinoxanthin <=> Lutein. Reaction R07531. No gene is listed for this step.

Further reactions:
  Delta7-Avenasterol <=> 5-Dehydroavenasterol. Delta7-Avenasterol + 2 Ferrocytochrome b5 + Oxygen + 2 H+ <=> 5-Dehydroavenasterol + 2 Ferricytochrome b5 + 2 H2O (R07486, EC 1.14.19.20). Catalysed by Delta7-sterol 5-desaturase: LPB140_00885.
  Episterol <=> 5-Dehydroepisterol. Episterol + 2 Ferrocytochrome b5 + Oxygen + 2 H+ <=> 5-Dehydroepisterol + 2 Ferricytochrome b5 + 2 H2O (R07491, EC 1.14.19.20). Catalysed by Delta7-sterol 5-desaturase: LPB140_00885.
  7,9,12-Octaketide intermediate 3 <=> Octaketide bicyclic intermediate. 7,9,12-Octaketide intermediate 3 <=> Octaketide bicyclic intermediate + H2O (R09305, EC 4.-.-.-). Catalysed by cyclase: LPB140_10105.
  3-Oxo-OPC8-CoA <=> OPC6-CoA. OPC6-CoA + Acetyl-CoA <=> CoA + 3-Oxo-OPC8-CoA (R07891, EC 2.3.1.16). Catalysed by acetyl-CoA acyltransferase: LPB140_02185, LPB140_04225.
  3-Oxo-OPC6-CoA <=> OPC4-CoA. OPC4-CoA + Acetyl-CoA <=> CoA + 3-Oxo-OPC6-CoA (R07895, EC 2.3.1.16). Catalysed by acetyl-CoA acyltransferase: LPB140_02185, LPB140_04225.
  3-Oxo-OPC4-CoA <=> (+)-7-Isojasmonic acid CoA. (+)-7-Isojasmonic acid CoA + Acetyl-CoA <=> CoA + 3-Oxo-OPC4-CoA (R07899, EC 2.3.1.16). Catalysed by acetyl-CoA acyltransferase: LPB140_02185, LPB140_04225.
  Acetyl-CoA <=> Acetoacetyl-CoA. 2 Acetyl-CoA <=> CoA + Acetoacetyl-CoA (R00238, EC 2.3.1.16, 2.3.1.9). Catalysed by acetyl-CoA C-acetyltransferase: LPB140_02185, LPB140_04225, LPB140_04495, LPB140_05670, LPB140_11165.
  2-Phosphoglycolate <=> Glycolate. 2-Phosphoglycolate + H2O <=> Glycolate + Orthophosphate (R01334, EC 3.1.3.18). Catalysed by phosphoglycolate phosphatase: LPB140_04925, LPB140_11710.
  Glycine <=> L-Serine. 5,10-Methylenetetrahydrofolate + Glycine + H2O <=> Tetrahydrofolate + L-Serine (R00945, EC 2.1.2.1). Catalysed by glycine hydroxymethyltransferase: glyA (LPB140_08765).
  Hydroxypyruvate <=> D-Glycerate. D-Glycerate + NAD+ <=> Hydroxypyruvate + NADH + H+ (R01388, EC 1.1.1.26). Catalysed by glyoxylate reductase: LPB140_05660.
  Glycine <=> Ammonia. Glycine + Tetrahydrofolate + NAD+ <=> 5,10-Methylenetetrahydrofolate + Ammonia + CO2 + NADH + H+ (R01221, EC 1.4.1.27). Catalysed by glycine cleavage system P protein (glycine dehydrogenase) subunit 1: LPB140_09355; glycine cleavage system P protein (glycine dehydrogenase) subunit 2: LPB140_09350; dihydrolipoyl dehydrogenase: LPB140_02955, LPB140_07610; glycine cleavage system T protein (aminomethyltransferase): LPB140_09365; glycine cleavage system H protein: LPB140_09360.
  Demethylmenaquinol <=> Menaquinol. Demethylmenaquinol + S-Adenosyl-L-methionine <=> Menaquinol + S-Adenosyl-L-homocysteine (R09736, EC 2.1.1.163). Catalysed by demethylmenaquinone methyltransferase / 2-methoxy-6-polyprenyl-1,4-benzoquinol methylase: ubiE.
  D-Fructose 6-phosphate <=> D-Mannose 6-phosphate. D-Mannose 6-phosphate <=> D-Fructose 6-phosphate (R00772, EC 5.3.1.8). Catalysed by mannose-6-phosphate isomerase: LPB140_08855.
  D-Mannose 6-phosphate <=> D-Mannose 1-phosphate (R01818, EC 5.4.2.8). Catalysed by phosphomannomutase: LPB140_02270.
  D-Mannose 1-phosphate <=> GDP-mannose. GTP + D-Mannose 1-phosphate <=> Diphosphate + GDP-mannose (R00885, EC 2.7.7.13). Catalysed by mannose-1-phosphate guanylyltransferase: LPB140_09310.
  Glycine <=> 5-Aminolevulinate. Succinyl-CoA + Glycine <=> 5-Aminolevulinate + CoA + CO2 (R00830, EC 2.3.1.37). Catalysed by 5-aminolevulinate synthase: LPB140_07395.
  Anthraniloyl-CoA <=> 2-Methylquinolin-4-ol. Anthraniloyl-CoA + 2 Malonyl-CoA <=> 2-Methylquinolin-4-ol + 3 CO2 + 3 CoA (R12049, EC 2.3.1.-). Catalysed by acyl carrier protein: LPB140_03970, LPB140_06155, LPB140_06195.
  Indoleglycerol phosphate <=> Indole. Indoleglycerol phosphate <=> Indole + D-Glyceraldehyde 3-phosphate (R02340, EC 4.2.1.20). Catalysed by tryptophan synthase alpha chain: LPB140_06755; tryptophan synthase beta chain: LPB140_06760.
  L-Methionine <=> S-Adenosyl-L-methionine. Orthophosphate + Diphosphate + S-Adenosyl-L-methionine <=> ATP + L-Methionine + H2O (R00177, EC 2.5.1.6). Catalysed by S-adenosylmethionine synthetase: LPB140_04440.
  L-Tryptophan <=> 7-Chloro-L-tryptophan. L-Tryptophan + FADH2 + Cl- + Oxygen + H+ <=> 7-Chloro-L-tryptophan + FAD + 2 H2O (R09570, EC 1.14.19.9). Catalysed by tryptophan 7-halogenase: LPB140_02500, LPB140_04555, LPB140_05345, LPB140_05350, LPB140_05360, LPB140_05365.
  Canthaxanthin <=> Phoenicoxanthin. Canthaxanthin + 2 Reduced ferredoxin + H+ + Oxygen <=> Phoenicoxanthin + 2 Oxidized ferredoxin + H2O (R07568, EC 1.14.15.24). Catalysed by beta-carotene 3-hydroxylase: LPB140_02985.
  Phoenicoxanthin <=> Astaxanthin. Phoenicoxanthin + 2 Reduced ferredoxin + H+ + Oxygen <=> Astaxanthin + 2 Oxidized ferredoxin + H2O (R07572, EC 1.14.15.24). Catalysed by beta-carotene 3-hydroxylase: LPB140_02985.
  L-Arogenate <=> L-Tyrosine. L-Arogenate + NAD+ <=> L-Tyrosine + CO2 + NADH + H+ (R00732, EC 1.3.1.43). Catalysed by cyclohexadieny/prephenate dehydrogenase: LPB140_00105.
  L-Arogenate <=> L-Phenylalanine. L-Arogenate <=> L-Phenylalanine + H2O + CO2 (R00691, EC 4.2.1.51). Catalysed by prephenate dehydratase: LPB140_11385.
  L-Glutamate + L-Cysteine => gamma-L-Glutamyl-L-cysteine. ATP + L-Glutamate + L-Cysteine <=> ADP + Orthophosphate + gamma-L-Glutamyl-L-cysteine (R00894, EC 6.3.2.2). Catalysed by glutamate---cysteine ligase: LPB140_05030.
  trans,trans-Farnesyl diphosphate <=> di-trans,poly-cis-Undecaprenyl diphosphate. trans,trans-Farnesyl diphosphate + 8 Isopentenyl diphosphate <=> di-trans,poly-cis-Undecaprenyl diphosphate + 8 Diphosphate (R06447, EC 2.5.1.31). Catalysed by undecaprenyl diphosphate synthase: LPB140_09210.
  trans,trans-Farnesyl diphosphate <=> all-trans-Octaprenyl diphosphate. trans,trans-Farnesyl diphosphate + 5 Isopentenyl diphosphate <=> all-trans-Octaprenyl diphosphate + 5 Diphosphate (R09248, EC 2.5.1.90). Catalysed by octaprenyl-diphosphate synthase: LPB140_06615.
  Acyl-carrier protein + Malonyl-CoA <=> Malonyl-[acyl-carrier protein]. Malonyl-CoA + Acyl-carrier protein <=> CoA + Malonyl-[acyl-carrier protein] (R01626, EC 2.3.1.39). Catalysed by [acyl-carrier-protein] S-malonyltransferase: LPB140_06145.
  Acetyl-CoA <=> Malonyl-CoA. ATP + Acetyl-CoA + HCO3- <=> ADP + Orthophosphate + Malonyl-CoA (R00742, EC 6.4.1.2). Catalysed by acetyl-CoA carboxylase, biotin carboxylase subunit: LPB140_04385; acetyl-CoA carboxylase carboxyl transferase subunit alpha: LPB140_08950; acetyl-CoA carboxylase carboxyl transferase subunit beta: LPB140_06750; acetyl-CoA carboxylase biotin carboxyl carrier protein: LPB140_04390.
  Acetate <=> Acetyl-CoA. ATP + Acetate + CoA <=> AMP + Diphosphate + Acetyl-CoA (R00235, EC 6.2.1.1). Catalysed by acetyl-CoA synthetase: LPB140_03450.
  Propanoyl-CoA + Acetyl-CoA <=> 2-Methylacetoacetyl-CoA. Propanoyl-CoA + Acetyl-CoA <=> CoA + 2-Methylacetoacetyl-CoA (R00927, EC 2.3.1.16). Catalysed by acetyl-CoA acyltransferase: LPB140_02185, LPB140_04225.
  cis-beta-D-Glucosyl-2-hydroxycinnamate <=> cis-2-Hydroxycinnamate. cis-beta-D-Glucosyl-2-hydroxycinnamate + H2O <=> cis-2-Hydroxycinnamate + D-Glucose (R04998, EC 3.2.1.21). Catalysed by beta-glucosidase: LPB140_02400, LPB140_02510, LPB140_05390.
  Malonyl-CoA <=> Dodecanoyl-[acyl-carrier protein]. Malonyl-CoA + Acetyl-CoA <=> Dodecanoyl-[acyl-carrier protein] (R11671). Catalysed by 3-oxoacyl-[acyl-carrier protein] reductase: LPB140_00290, LPB140_06150, LPB140_07710, LPB140_10050; enoyl-[acyl-carrier protein] reductase I: LPB140_11265; [acyl-carrier-protein] S-malonyltransferase: LPB140_06145.
  L-Aspartate <=> Oxaloacetate. L-Aspartate + 2-Oxoglutarate <=> Oxaloacetate + L-Glutamate (R00355, EC 2.6.1.1). Catalysed by aspartate aminotransferase: LPB140_01520.
  Pyruvate <=> Phosphoenolpyruvate. ATP + Pyruvate <=> ADP + Phosphoenolpyruvate (R00200, EC 2.7.1.40). Catalysed by pyruvate kinase: LPB140_11840.
  Pyruvate <=> Acetyl-CoA. Pyruvate + CoA + NAD+ <=> Acetyl-CoA + CO2 + NADH + H+ (R00209, EC 1.2.1.104). Catalysed by pyruvate dehydrogenase E1 component subunit alpha: LPB140_07970; pyruvate dehydrogenase E1 component subunit beta: LPB140_07965; dihydrolipoyl dehydrogenase: LPB140_02955, LPB140_07610; pyruvate dehydrogenase E2 component (dihydrolipoyllysine-residue acetyltransferase): LPB140_07605.
  Pyruvate <=> Acetyl-CoA. 2 Reduced ferredoxin + Acetyl-CoA + CO2 + 2 H+ <=> 2 Oxidized ferredoxin + Pyruvate + CoA (R01196, EC 1.2.7.11). Catalysed by 2-oxoglutarate/2-oxoacid ferredoxin oxidoreductase subunit alpha: LPB140_08450; 2-oxoglutarate/2-oxoacid ferredoxin oxidoreductase subunit beta: LPB140_08445.
  Sinapyl alcohol <=> Syringyl lignin (R03919, EC 1.11.1.21). Catalysed by catalase-peroxidase: LPB140_10005.
  Dopamine <=> 3,4-Dihydroxyphenylacetaldehyde. Dopamine + H2O + Oxygen <=> 3,4-Dihydroxyphenylacetaldehyde + Ammonia + Hydrogen peroxide (R04300, EC 1.4.3.4). Catalysed by monoamine oxidase: LPB140_00935.
  L-Tyrosine <=> 3-(4-Hydroxyphenyl)pyruvate. L-Tyrosine + 2-Oxoglutarate <=> 3-(4-Hydroxyphenyl)pyruvate + L-Glutamate (R00734, EC 2.6.1.1, 2.6.1.9). Catalysed by aspartate aminotransferase: LPB140_01520; histidinol-phosphate aminotransferase: LPB140_00100.
  Coniferyl alcohol <=> Guaiacyl lignin (R02596, EC 1.11.1.21). Catalysed by catalase-peroxidase: LPB140_10005.
  4-Coumaryl alcohol <=> p-Hydroxyphenyl lignin (R04007, EC 1.11.1.21). Catalysed by catalase-peroxidase: LPB140_10005.
  all-trans-Neurosporene <=> beta-Zeacarotene (R04801, EC 5.5.1.19). Catalysed by lycopene beta-cyclase: LPB140_00880.
  Dimethylallyl diphosphate <=> tRNA containing 6-isopentenyladenosine. Dimethylallyl diphosphate + tRNA adenine <=> Diphosphate + tRNA containing 6-isopentenyladenosine (R01122, EC 2.5.1.75). Catalysed by tRNA dimethylallyltransferase: LPB140_09060.
  Dimethylallyl diphosphate <=> 1-Hydroxy-2-methyl-2-butenyl 4-diphosphate. Dimethylallyl diphosphate + 2 Oxidized ferredoxin + H2O <=> 1-Hydroxy-2-methyl-2-butenyl 4-diphosphate + 2 Reduced ferredoxin + 2 H+ (R08210, EC 1.17.7.4). Catalysed by 4-hydroxy-3-methylbut-2-en-1-yl diphosphate reductase: LPB140_09540.
  Isochorismate <=> Salicylate. Isochorismate <=> Salicylate + Pyruvate (R06602, EC 4.2.99.21). Catalysed by isochorismate pyruvate lyase: LPB140_08785.
  L-Valine <=> 3-Methyl-2-oxobutanoic acid. L-Valine + H2O + NAD+ <=> 3-Methyl-2-oxobutanoic acid + Ammonia + NADH + H+ (R01434, EC 1.4.1.9). Catalysed by leucine dehydrogenase: LPB140_09145.
  L-Isoleucine <=> (S)-3-Methyl-2-oxopentanoic acid. L-Isoleucine + NAD+ + H2O <=> (S)-3-Methyl-2-oxopentanoic acid + Ammonia + NADH + H+ (R02196, EC 1.4.1.9). Catalysed by leucine dehydrogenase: LPB140_09145.
  2-Oxoglutarate <=> Succinyl-CoA. 2 Reduced ferredoxin + Succinyl-CoA + CO2 + 2 H+ <=> 2 Oxidized ferredoxin + 2-Oxoglutarate + CoA (R01197, EC 1.2.7.11, 1.2.7.3). Catalysed by 2-oxoglutarate/2-oxoacid ferredoxin oxidoreductase subunit alpha: LPB140_08450; 2-oxoglutarate/2-oxoacid ferredoxin oxidoreductase subunit beta: LPB140_08445.
  2-Oxoglutarate <=> Succinyl-CoA. 2-Oxoglutarate + CoA + NAD+ <=> Succinyl-CoA + CO2 + NADH + H+ (R08549, EC 1.2.1.105). Catalysed by 2-oxoglutarate dehydrogenase E1 component: LPB140_02935; dihydrolipoyl dehydrogenase: LPB140_02955, LPB140_07610; 2-oxoglutarate dehydrogenase E2 component (dihydrolipoamide succinyltransferase): LPB140_02945.
  L-Glutamate <=> 2-Oxoglutarate. 2 L-Glutamate + NADP+ <=> L-Glutamine + 2-Oxoglutarate + NADPH + H+ (R00114, EC 1.4.1.13). Catalysed by glutamate synthase (NADPH) large chain: LPB140_09980; glutamate synthase (NADPH) small chain: LPB140_09975.
  L-Glutamate <=> L-Glutamyl 5-phosphate. ATP + L-Glutamate <=> ADP + L-Glutamyl 5-phosphate (R00239, EC 2.7.2.11). Catalysed by glutamate 5-kinase: LPB140_11990.
  L-Glutamate <=> N-Acetyl-L-glutamate. Acetyl-CoA + L-Glutamate <=> CoA + N-Acetyl-L-glutamate (R00259, EC 2.3.1.1). Catalysed by glutamate N-acetyltransferase / amino-acid N-acetyltransferase: LPB140_08135.
  N-Acetyl-L-glutamate <=> N-Acetyl-L-glutamate 5-phosphate. ATP + N-Acetyl-L-glutamate <=> ADP + N-Acetyl-L-glutamate 5-phosphate (R02649, EC 2.7.2.8). Catalysed by acetylglutamate kinase: LPB140_01560.
  Uroporphyrinogen I <=> Coproporphyrinogen I. Uroporphyrinogen I <=> Coproporphyrinogen I + 4 CO2 (R04972, EC 4.1.1.37). Catalysed by uroporphyrinogen decarboxylase: LPB140_01700.
  Heme <=> Heme O. Heme + H2O + trans,trans-Farnesyl diphosphate <=> Heme O + Diphosphate (R07411, EC 2.5.1.141). Catalysed by heme o synthase: LPB140_03845.
  Heme O <=> Heme A. Heme O + H2O + 2 Acceptor <=> Heme A + 2 Reduced acceptor (R07412, EC 1.17.99.9). Catalysed by heme a synthase: LPB140_01890.
  3-Phospho-D-glycerate <=> 3-Phospho-D-glyceroyl phosphate. ATP + 3-Phospho-D-glycerate <=> ADP + 3-Phospho-D-glyceroyl phosphate (R01512, EC 2.7.2.3). Catalysed by phosphoglycerate kinase: LPB140_07070.
  3-Phospho-D-glycerate <=> 3-Phosphonooxypyruvate. 3-Phospho-D-glycerate + NAD+ <=> 3-Phosphonooxypyruvate + NADH + H+ (R01513, EC 1.1.1.95). Catalysed by D-3-phosphoglycerate dehydrogenase / 2-oxoglutarate reductase: LPB140_11365.
  L-Serine <=> Pyruvate. L-Serine <=> Pyruvate + Ammonia (R00220, EC 4.3.1.17, 4.3.1.19). Catalysed by L-serine dehydratase: LPB140_10230; threonine dehydratase: LPB140_07390, LPB140_10940.
  L-Serine <=> O-Phospho-L-serine. O-Phospho-L-serine + H2O <=> L-Serine + Orthophosphate (R00582, EC 3.1.3.3). Catalysed by phosphoserine phosphatase: LPB140_09055.
  O-Phospho-L-serine <=> 3-Phosphonooxypyruvate. O-Phospho-L-serine + 2-Oxoglutarate <=> 3-Phosphonooxypyruvate + L-Glutamate (R04173, EC 2.6.1.52). Catalysed by phosphoserine aminotransferase: LPB140_11370.
  L-Cystathionine <=> L-Homocysteine. L-Cystathionine + H2O <=> L-Homocysteine + Ammonia + Pyruvate (R01286, EC 4.4.1.13). Catalysed by cysteine-S-conjugate beta-lyase: LPB140_00660.
  L-Homocysteine <=> L-Methionine. 5-Methyltetrahydrofolate + L-Homocysteine <=> Tetrahydrofolate + L-Methionine (R00946, EC 2.1.1.13). Catalysed by 5-methyltetrahydrofolate--homocysteine methyltransferase: LPB140_02580, LPB140_02585.
  2-(2'-Methylthio)ethylmalic acid <=> 3-(2'-Methylthio)ethylmalic acid (R08620, EC 4.2.1.170). Catalysed by 3-isopropylmalate/(R)-2-methylmalate dehydratase large subunit: LPB140_01125, LPB140_02980.
  2-Oxo-5-methylthiopentanoic acid <=> Homomethionine. 2-Oxo-5-methylthiopentanoic acid + L-Amino acid <=> Homomethionine + 2-Oxo acid (R08622, EC 2.6.1.-). Catalysed by branched-chain amino acid aminotransferase: LPB140_04465.
  2-Phospho-D-glycerate <=> Phosphoenolpyruvate. 2-Phospho-D-glycerate <=> Phosphoenolpyruvate + H2O (R00658, EC 4.2.1.11). Catalysed by enolase 1/2/3: LPB140_07980.
  2-Phospho-D-glycerate <=> 3-Phospho-D-glycerate (R01518, EC 5.4.2.11). Catalysed by 2,3-bisphosphoglycerate-dependent phosphoglycerate mutase: gpmA (LPB140_01960).
  Ammonia <=> L-Glutamine. L-Glutamine + H2O <=> L-Glutamate + Ammonia (R00256, EC 3.5.1.2, 6.3.5.5). Catalysed by carbamoyl-phosphate synthase large subunit: LPB140_08020; carbamoyl-phosphate synthase small subunit: LPB140_08025; phosphoribosylformylglycinamidine synthase subunit PurQ / glutaminase: LPB140_06095.
  L-Proline <=> (S)-1-Pyrroline-5-carboxylate. L-Proline + NAD+ <=> (S)-1-Pyrroline-5-carboxylate + NADH + H+ (R01248, EC 1.5.1.2). Catalysed by pyrroline-5-carboxylate reductase: LPB140_04040.
  L-Proline <=> (S)-1-Pyrroline-5-carboxylate. L-Proline + NADP+ <=> (S)-1-Pyrroline-5-carboxylate + NADPH + H+ (R01251, EC 1.5.1.2). Catalysed by pyrroline-5-carboxylate reductase: LPB140_04040.
  L-Proline <=> (S)-1-Pyrroline-5-carboxylate. L-Proline + Quinone <=> (S)-1-Pyrroline-5-carboxylate + Hydroquinone (R01253, EC 1.5.5.2). Catalysed by RHH-type transcriptional regulator, proline utilization regulon repressor / proline dehydrogenase / delta 1-pyrroline-5-carboxylate dehydrogenase: LPB140_05925.
  ATP + Glycerol <=> ADP + sn-Glycerol 3-phosphate (R00847, EC 2.7.1.30). Catalysed by glycerol kinase: LPB140_02215.
  CDP-diacylglycerol <=> Phosphatidylserine. CDP-diacylglycerol + L-Serine <=> CMP + Phosphatidylserine (R01800, EC 2.7.8.8). Catalysed by CDP-diacylglycerol---serine O-phosphatidyltransferase: LPB140_08545.
  Phosphatidylserine <=> Phosphatidylethanolamine. Phosphatidylserine <=> Phosphatidylethanolamine + CO2 (R02055, EC 4.1.1.65). Catalysed by phosphatidylserine decarboxylase: LPB140_08550.
  Phosphatidate <=> CDP-diacylglycerol. CTP + Phosphatidate <=> Diphosphate + CDP-diacylglycerol (R01799, EC 2.7.7.41). Catalysed by phosphatidate cytidylyltransferase: LPB140_09205.
  Phosphatidate <=> 1-Acyl-sn-glycerol 3-phosphate. Phosphatidate + CoA <=> 1-Acyl-sn-glycerol 3-phosphate + Acyl-CoA (R02241, EC 2.3.1.51). Catalysed by 1-acyl-sn-glycerol-3-phosphate acyltransferase: LPB140_00110.
  1,2-Diacyl-sn-glycerol <=> Phosphatidate. ATP + 1,2-Diacyl-sn-glycerol <=> ADP + Phosphatidate (R02240, EC 2.7.1.107). Catalysed by diacylglycerol kinase (ATP): LPB140_01335.
  ADP <=> ATP. ATP + NDP <=> ADP + Nucleoside triphosphate (R00331, EC 2.7.4.6). Catalysed by nucleoside-diphosphate kinase: LPB140_08665.

Name of this pathway: Biosynthesis of secondary metabolites - Sphingorhabdus lutea
KEGG pathway sphl01110
